Cardiolipin Biosynthesis CL(i-14:0/i-16:0/i-21:0/a-25:0)[rac] (SMP0448134)

Organism: Homo sapiens
Category: Metabolite Pathway / Metabolic

Description
Cardiolipin (CL) is an important component of the inner mitochondrial membrane where it constitutes about 20% of the total lipid composition. It is essential for the optimal function of numerous enzymes that are involved in mitochondrial energy metabolism (Wikipedia). Cardiolipin biosynthesis occurs mainly in the mitochondria, but there also exists an alternative synthesis route for CDP-diacylglycerol that takes place in the endoplasmic reticulum. This second route may supplement this pathway. All membrane-localized enzymes are coloured dark green in the image. First, dihydroxyacetone phosphate (or glycerone phosphate) from glycolysis is used by the cytosolic enzyme glycerol-3-phosphate dehydrogenase [NAD(+)] to synthesize sn-glycerol 3-phosphate. Second, the mitochondrial outer membrane enzyme glycerol-3-phosphate acyltransferase esterifies an acyl-group to the sn-1 position of sn-glycerol 3-phosphate to form 1-acyl-sn-glycerol 3-phosphate (lysophosphatidic acid or LPA). Third, the enzyme 1-acyl-sn-glycerol-3-phosphate acyltransferase converts LPA into phosphatidic acid (PA or 1,2-diacyl-sn-glycerol 3-phosphate) by esterifying an acyl-group to the sn-2 position of the glycerol backbone. PA is then transferred to the inner mitochondrial membrane to continue cardiolipin synthesis. Fourth, magnesium-dependent phosphatidate cytidylyltransferase catalyzes the conversion of PA into CDP-diacylglycerol. Fifth, CDP-diacylglycerol--glycerol-3-phosphate 3-phosphatidyltransferase synthesizes phosphatidylglycerophosphate (PGP). Sixth, phosphatidylglycerophosphatase and protein-tyrosine phosphatase dephosphorylates PGP to form phosphatidylglycerol (PG). Last, cardiolipin synthase catalyzes the synthesis of cardiolipin by transferring a phosphatidyl group from a second CDP-diacylglycerol to PG. It requires a divalent metal cation cofactor.

References
PMID 16678169, PMID 21173190, PMID 22409430, PMID 16460752, PMID 24549054, PMID 7772607, PMID 14702039, PMID 17974005